Steroid biosynthesis in Yarrowia lipolytica
Subsystem of Genome-scale model of Yarrowia lipolytica W29 (yhong075-sketch/iyali26_gem), a genome-scale metabolic model of Yarrowia lipolytica. It holds 41 reactions and 21 genes.

1. acyl-CoA:sterol acyltransferase (oleoyl-CoA:episterol), ER membrane, EC 2.3.1.26
   oleoyl-CoA + episterol ⇌ CoA + episteryl oleate  (endosomal membrane)
   Genes: YALI1_F09747g [YALI1F09747g]

2. acyl-CoA:sterol acyltransferase (oleoyl-CoA:ergosterol), ER membrane, EC 2.3.1.26
   oleoyl-CoA + ergosterol ⇌ CoA + ergosteryl oleate  (endosomal membrane)
   Genes: YALI1_F09747g [YALI1F09747g]

3. acyl-CoA:sterol acyltransferase (oleoyl-CoA:fecosterol), ER membrane, EC 2.3.1.26
   oleoyl-CoA + fecosterol ⇌ CoA + fecosteryl oleate  (endosomal membrane)
   Genes: YALI1_F09747g [YALI1F09747g]

4. acyl-CoA:sterol acyltransferase (oleoyl-CoA:lanosterol), ER membrane, EC 2.3.1.26
   oleoyl-CoA + lanosterol ⇌ CoA + lanosteryl oleate  (endosomal membrane)
   Genes: YALI1_F09747g [YALI1F09747g]

5. acyl-CoA:sterol acyltransferase (oleoyl-CoA:zymosterol), ER membrane, EC 2.3.1.26
   oleoyl-CoA + zymosterol ⇌ CoA + zymosteryl oleate  (endosomal membrane)
   Genes: YALI1_F09747g [YALI1F09747g]

6. acyl-CoA:sterol acyltransferase (palmitoleoyl-CoA:episterol), ER membrane, EC 2.3.1.26
   episterol + palmitoleoyl-CoA ⇌ CoA + episteryl palmitoleate  (endosomal membrane)
   Genes: YALI1_F09747g [YALI1F09747g]

7. acyl-CoA:sterol acyltransferase (palmitoleoyl-CoA:ergosterol), ER membrane, EC 2.3.1.26
   ergosterol + palmitoleoyl-CoA ⇌ CoA + ergosteryl palmitoleate  (endosomal membrane)
   Genes: YALI1_F09747g [YALI1F09747g]

8. acyl-CoA:sterol acyltransferase (palmitoleoyl-CoA:fecosterol), ER membrane, EC 2.3.1.26
   fecosterol + palmitoleoyl-CoA ⇌ CoA + fecosteryl palmitoleate  (endosomal membrane)
   Genes: YALI1_F09747g [YALI1F09747g]

9. acyl-CoA:sterol acyltransferase (palmitoleoyl-CoA:lanosterol), ER membrane, EC 2.3.1.26
   lanosterol + palmitoleoyl-CoA ⇌ CoA + lanosteryl palmitoleate  (endosomal membrane)
   Genes: YALI1_F09747g [YALI1F09747g]

10. acyl-CoA:sterol acyltransferase (palmitoleoyl-CoA:zymosterol), ER membrane, EC 2.3.1.26
   zymosterol + palmitoleoyl-CoA ⇌ CoA + zymosteryl palmitoleate  (endosomal membrane)
   Genes: YALI1_F09747g [YALI1F09747g]

11. C-s24 sterol reductase, EC 1.3.1.71
   H+_p+1 + NADPH + ergosta-5,7,22,24(28)-tetraen-3beta-ol → NADP(+)_C21H28N7O17P3 + ergosterol  (endoplasmic reticulum)
   Genes: YALI1_D24361g [YALI1D24361g]

12. lanosterol synthase, EC 5.4.99.7, 5.4.99.-
   (S)-2,3-epoxysqualene → lanosterol  (cytoplasm)
   Genes: YALI1_F06787g [YALI1F06787g]

13. cytochrome P450 lanosterol 14-alpha-demethylase (NADP), EC 1.14.13.70, 1.14.14.154, 1.6.2.2, 1.6.2.4
   3 H+_p+1 + 3 NADPH + 3 oxygen + lanosterol → 4 H2O + formate + 3 NADP(+)_C21H28N7O17P3 + 4,4-dimethyl-5alpha-cholesta-8,14,24-trien-3beta-ol  (cytoplasm)
   Genes: YALI1_D05474g [YALI1D05474g] and YALI1_B07094g [YALI1B07094g] and (COBRAProtein214 [YALI1D14199g] or COBRAProtein213 [YALI1D06380g]) and YALI1_D15063g [YALI1D15063g]

14. C-14 sterol reductase, EC 1.3.1.70
   H+_p+1 + NADPH + 4,4-dimethyl-5alpha-cholesta-8,14,24-trien-3beta-ol → NADP(+)_C21H28N7O17P3 + 14-demethyllanosterol  (cytoplasm)
   Genes: COBRAProtein211 [YALI1B30181g]

15. C-4 sterol methyl oxidase (4,4-dimethylzymosterol), EC 1.14.13.72
   3 H+_p+1 + 3 NADPH + 3 oxygen + 14-demethyllanosterol → 4 H2O + 3 NADP(+)_C21H28N7O17P3 + 4beta-methylzymosterol-4alpha-carboxylic acid  (cytoplasm)
   Genes: YALI1_F14958g [YALI1F14958g]

16. C-3 sterol dehydrogenase (4-methylzymosterol), EC 1.1.1.170
   NADP(+)_C21H28N7O17P3 + 4beta-methylzymosterol-4alpha-carboxylic acid → H+_p+1 + NADPH + CO2 + 3-dehydro-4-methylzymosterol  (cytoplasm)
   Genes: YALI1_C30514g [YALI1C30514g]

17. C-22 sterol desaturase (NADP), EC 1.14.19.41, 1.6.2.2
   H+_p+1 + NADPH + oxygen + ergosta-5,7,24(28)-trien-3beta-ol → 2 H2O + NADP(+)_C21H28N7O17P3 + ergosta-5,7,22,24(28)-tetraen-3beta-ol  (cytoplasm)
   Genes: (COBRAProtein214 [YALI1D14199g] or COBRAProtein213 [YALI1D06380g]) and YALI1_A18344g [YALI1A18344g] and YALI1_D15063g [YALI1D15063g]

18. C-3 sterol dehydrogenase, EC 1.1.1.170
   NADP(+)_C21H28N7O17P3 + zymosterol intermediate 1c → H+_p+1 + NADPH + CO2 + zymosterol intermediate 2  (cytoplasm)
   Genes: YALI1_C30514g [YALI1C30514g]

19. C-3 sterol keto reductase (4-methylzymosterol), EC 1.1.1.270
   H+_p+1 + NADPH + 3-dehydro-4-methylzymosterol → NADP(+)_C21H28N7O17P3 + 4alpha-methylzymosterol  (cytoplasm)
   Genes: COBRAProtein217 [YALI1B22820g]

20. C-4 methyl sterol oxidase, EC 1.14.13.72
   H+_p+1 + NADPH + oxygen + 4alpha-methylzymosterol → H2O + NADP(+)_C21H28N7O17P3 + zymosterol intermediate 1a  (cytoplasm)
   Genes: YALI1_F14958g [YALI1F14958g]

21. C-4 methyl sterol oxidase, EC 1.14.13.72
   H+_p+1 + NADPH + oxygen + zymosterol intermediate 1a → 2 H2O + NADP(+)_C21H28N7O17P3 + zymosterol intermediate 1b  (cytoplasm)
   Genes: YALI1_F14958g [YALI1F14958g]

22. C-4 methyl sterol oxidase, EC 1.14.13.72
   H+_p+1 + NADPH + oxygen + zymosterol intermediate 1b → H2O + NADP(+)_C21H28N7O17P3 + zymosterol intermediate 1c  (cytoplasm)
   Genes: YALI1_F14958g [YALI1F14958g]

23. C-3 sterol keto reductase (zymosterol), EC 1.1.1.270
   H+_p+1 + NADPH + zymosterol intermediate 2 → NADP(+)_C21H28N7O17P3 + zymosterol  (cytoplasm)
   Genes: COBRAProtein217 [YALI1B22820g]

24. S-adenosyl-methionine delta-24-sterol-c-methyltransferase, EC 2.1.1.41
   S-adenosyl-L-methionine + zymosterol → S-adenosyl-L-homocysteine + fecosterol + H+_p+1  (cytoplasm)
   Genes: COBRAProtein613 [YALI1F12138g]

25. C-5 sterol desaturase, EC 1.14.21.6
   H+_p+1 + NADPH + oxygen + episterol → 2 H2O + NADP(+)_C21H28N7O17P3 + ergosta-5,7,24(28)-trien-3beta-ol  (cytoplasm)
   Genes: YALI1_D26496g [YALI1D26496g]

26. squalene synthase, EC 2.5.1.21
   7 H+_p+1 + NADPH + 2 farnesyl diphosphate → NADP(+)_C21H28N7O17P3 + 2 diphosphate + squalene  (cytoplasm)
   Genes: COBRAProtein627 [YALI1A09939g]

27. C-8 sterol isomerase, EC 5.-.-.-
   fecosterol → episterol  (cytoplasm)
   Genes: YALI1_B22375g [YALI1B22375g] or YALI1_E38034g [YALI1E38034g]

28. squalene epoxidase (NAD), EC 1.14.13.132, 1.14.14.17, 1.6.2.2
   oxygen + NADH + squalene → H2O + (S)-2,3-epoxysqualene + NAD  (endoplasmic reticulum)
   Genes: YALI1_E18961g [YALI1E18961g] and (COBRAProtein214 [YALI1D14199g] or COBRAProtein213 [YALI1D06380g]) and YALI1_D15063g [YALI1D15063g]

29. squalene epoxidase (NADP), EC 1.14.13.132, 1.14.14.17
   H+_p+1 + NADPH + oxygen + squalene → NADP(+)_C21H28N7O17P3 + H2O + (S)-2,3-epoxysqualene  (endoplasmic reticulum)
   Genes: YALI1_E18961g [YALI1E18961g]

30. ergosteryl ester hydrolase (16:1), lipid particle
   ergosteryl palmitoleate + H2O → ergosterol + palmitoleate  (lipid particle)
   Genes: YALI1_E37982g [YALI1E37982g] or COBRAProtein895 [YALI1E00907g]

31. ergosteryl ester hydrolase (18:1), lipid particle
   H2O + ergosteryl oleate → ergosterol + oleate  (lipid particle)
   Genes: YALI1_E37982g [YALI1E37982g] or COBRAProtein895 [YALI1E00907g]

32. episteryl ester hydrolase (16:1), lipid particle
   H2O + episteryl palmitoleate → palmitoleate + episterol  (lipid particle)
   Genes: COBRAProtein895 [YALI1E00907g]

33. episteryl ester hydrolase (18:1), lipid particle
   H2O + episteryl oleate → oleate + episterol  (lipid particle)
   Genes: COBRAProtein895 [YALI1E00907g]

34. fecosteryl ester hydrolase (16:1), lipid particle
   H2O + fecosteryl palmitoleate → palmitoleate + fecosterol  (lipid particle)
   Genes: COBRAProtein895 [YALI1E00907g]

35. fecosteryl ester hydrolase (18:1), lipid particle
   H2O + fecosteryl oleate → oleate + fecosterol  (lipid particle)
   Genes: COBRAProtein895 [YALI1E00907g]

36. lanosteryl ester hydrolase (16:1), lipid particle
   H2O + lanosteryl palmitoleate → palmitoleate + lanosterol  (lipid particle)
   Genes: COBRAProtein895 [YALI1E00907g]

37. lanosteryl ester hydrolase (18:1), lipid particle
   H2O + lanosteryl oleate → oleate + lanosterol  (lipid particle)
   Genes: COBRAProtein895 [YALI1E00907g]

38. zymosteryl ester hydrolase (16:1), lipid particle
   H2O + zymosteryl palmitoleate → palmitoleate + zymosterol  (lipid particle)
   Genes: COBRAProtein895 [YALI1E00907g]

39. zymosteryl ester hydrolase (18:1), lipid particle
   H2O + zymosteryl oleate → oleate + zymosterol  (lipid particle)
   Genes: COBRAProtein895 [YALI1E00907g]

40. zymosteryl ester hydrolase (16:1), cell envelope
   H2O + zymosteryl palmitoleate → zymosterol + palmitoleate  (endosome)
   Genes: COBRAProtein895 [YALI1E00907g]

41. zymosteryl ester hydrolase (18:1), cell envelope
   H2O + zymosteryl oleate → zymosterol + oleate  (endosome)
   Genes: COBRAProtein895 [YALI1E00907g]